iexGF_MM_BT (opencobra/cobratoolbox): Tyrosine, Tryptophan, and Phenylalanine Metabolism
Organism: Bacteroides thetaiotaomicron VPI-5482
25 reactions and 22 genes.

1. L-Arogenate hydro-lyase
   BTLargn => BTh2o + BTco2 + BTphe-L  (cytosol)
   Genes: BT_3936

2. indolepyruvate ferredoxin oxidoreductase (phenylpyvurate)
   BTcoa + 2 BTfdox + BTphpyr <=> BTh + BTco2 + 2 BTfdred + BTphaccoa  (cytosol)
   Genes: BT_0429 and BT_0430

3. indole-3-glycerol-phosphate synthase
   BTh + BT2cpr5p => BTh2o + BTco2 + BT3ig3p  (cytosol)
   Genes: BT_0529

4. tryptophan synthase (indoleglycerol phosphate)
   BTser-L + BT3ig3p => BTh2o + BTtrp-L + BTg3p  (cytosol)
   Genes: BT_0527 and BT_0533

5. (1S,2R)-1-C-(indol-3-yl)glycerol 3-phosphate
   BT3ig3p <=> BTg3p + BTindole  (cytosol)
   Genes: BT_0527 and BT_0533

6. Tryptophanase (L-tryptophan)
   BTh2o + BTtrp-L <=> BTpyr + BTnh4 + BTindole  (cytosol)
   Genes: BT_1492

7. tryptophan synthase (indole)
   BTser-L + BTindole => BTh2o + BTtrp-L  (cytosol)
   Genes: BT_0533 and BT_0527

8. 3-deoxy-D-arabino-heptulosonate 7-phosphate synthetase
   BTh2o + BTpep + BTe4p => BTpi + BT2dda7p  (cytosol)
   Genes: BT_3934

9. 3-dehydroquinate synthase
   BT2dda7p => BTpi + BT3dhq  (cytosol)
   Genes: BT_3975

10. 3-dehydroquinate dehydratase, irreversible
   BT3dhq => BTh2o + BT3dhsk  (cytosol)
   Genes: BT_2842

11. shikimate dehydrogenase
   BTh + BTnadph + BT3dhsk <=> BTnadp + BTskm  (cytosol)
   Genes: BT_4215

12. PrephenateNADP+ oxidoreductase(decarboxylating)
   BTnadp + BTpphn => BTnadph + BTco2 + BT34hpp  (cytosol)
   Genes: BT_3933

13. tyrosine transaminase
   BTakg + BTtyr-L <=> BTglu-L + BT34hpp  (cytosol)
   Genes: BT_0202 or BT_3935

14. phenylalanine transaminase
   BTakg + BTphe-L <=> BTglu-L + BTphpyr  (cytosol)
   Genes: BT_0202 or BT_3935

15. shikimate kinase
   BTatp + BTskm => BTh + BTadp + BTskm5p  (cytosol)
   Genes: BT_3393

16. L-arogenate:2-oxoglutarate aminotransferase
   BTLargn + BToaa <=> BTh + BTasp-L + BTpphn  (cytosol)
   Genes: BT_3935

17. prephenate dehydratase
   BTh + BTpphn => BTh2o + BTco2 + BTphpyr  (cytosol)
   Genes: BT_3936

18. prephenate dehydrogenase
   BTnad + BTpphn => BTco2 + BTnadh + BT34hpp  (cytosol)
   Genes: BT_3933

19. 3-phosphoshikimate 1-carboxyvinyltransferase
   BTpep + BTskm5p <=> BTpi + BT3psme  (cytosol)
   Genes: BT_2186

20. chorismate synthase
   BT3psme => BTpi + BTchor  (cytosol)
   Genes: BT_2084

21. anthranilate synthase
   BTgln-L + BTchor => BTh + BTglu-L + BTpyr + BTanth  (cytosol)
   Genes: BT_0531 and BT_0532

22. anthranilate phosphoribosyltransferase
   BTprpp + BTanth => BTppi + BTpran  (cytosol)
   Genes: BT_0530

23. phenylacetate-CoA ligase
   BTcoa + BTatp + BTpac <=> BTamp + BTppi + BTphaccoa  (cytosol)
   Genes: BT_0428 or BT_0571

24. anthranilate synthase 2
   BTnh4 + BTchor => BTh2o + BTh + BTpyr + BTanth  (cytosol)
   Genes: BT_0531 and BT_0532

25. chorismate mutase
   BTchor => BTpphn  (cytosol)
   Genes: BT_3934